Thiamine metabolism in Sanguibacter keddieii (strain ATCC 51767 / DSM 10542 / NCFB 3025 / ST-74)
Subsystem of Path2Models BMID000000141078, a genome-scale metabolic model of Sanguibacter keddieii (strain ATCC 51767 / DSM 10542 / NCFB 3025 / ST-74). It holds 9 reactions and 8 genes.
The model assigns no subsystems; reactions are grouped by the KEGG pathway of their KEGG reaction, so a group may be only a fragment of its pathway. Arrows are two-way because the pipeline did not curate directions.

1. L-cysteine:[ThiI] sulfurtransferase, EC 2.8.1.7
   L-cysteine zwitterion + [Enzyme]-cysteine ⇌ L-alanine zwitterion + [Enzyme]-S-sulfanylcysteine  (intracellular)
   Genes: Sked_10430 or Sked_15620 or Sked_21910
   KEGG R07460

2. 1-Deoxy-D-xylulose-5-phosphate pyruvate-lyase (carboxylating), EC 2.2.1.7
   H(+) + pyruvate + D-glyceraldehyde 3-phosphate ⇌ CO(2) + 1-deoxy-D-xylulose 5-phosphate(2-)  (intracellular)
   Genes: Sked_16320 or MetaCyc_GHD3_1629_MONOMER
   KEGG R05636

3. ATP:4-amino-2-methyl-5-phosphomethylpyrimidine phosphotransferase, EC 2.7.4.7
   2-Methyl-4-amino-5-hydroxymethylpyrimidine diphosphate + ADP ⇌ ATP + 4-amino-2-methyl-5-phosphonatomethylpyrimidine(2-)  (intracellular)
   Genes: MetaCyc_GHD3_2135_MONOMER
   KEGG R04509

4. ATP:4-amino-5-hydroxymethyl-2-methylpyrimidine 5-phosphotransferase, EC 2.7.1.49
   H(+) + ADP + 4-amino-2-methyl-5-phosphonatomethylpyrimidine(2-) ⇌ ATP + 4-amino-5-hydroxymethyl-2-methylpyrimidine  (intracellular)
   Genes: MetaCyc_GHD3_2135_MONOMER
   KEGG R03471

5. 2-(2-carboxy-4-methylthiazol-5-yl)ethyl phosphate isomerase, EC 5.3.99.10
   2-(2-carboxy-4-methylthiazol-5-yl)ethyl phosphate ⇌ (R,Z)- 2-(2-carboxy-4-methylthiazol-5(2H)-ylidene)ethyl phosphate  (intracellular)
   KEGG R09977

6. 2-methyl-4-amino-5-hydroxymethylpyrimidine-diphosphate:4-methyl-5-(2-phosphoethyl)-thiazole 2-methyl-4-aminopyridine-5-methenyltransferase, EC 2.5.1.3
   H(+) + 2-Methyl-4-amino-5-hydroxymethylpyrimidine diphosphate + 4-methyl-5-(2-phosphonatooxyethyl)thiazole(2-) ⇌ diphosphate(3-) + thiamine(1+) monophosphate(2-)  (intracellular)
   Genes: MetaCyc_GHD3_2135_MONOMER
   KEGG R03223

7. ATP:thiamin-phosphate phosphotransferase, EC 2.7.4.16
   ATP + thiamine(1+) monophosphate(2-) ⇌ ADP + Thiamine diphosphate  (intracellular)
   Genes: Sked_11180 or MetaCyc_GHD3_1115_MONOMER
   KEGG R00617

8. Thiamin diphosphate phosphohydrolase, EC 3.6.1.15
   H2O + Thiamine diphosphate ⇌ H(+) + thiamine(1+) monophosphate(2-) + phosphate  (intracellular)
   Genes: Sked_11180
   KEGG R00615

9. ATP:4-methyl-5-(2-hydroxyethyl)-thiazole 2-phosphotransferase, EC 2.7.1.50
   H(+) + ADP + 4-methyl-5-(2-phosphonatooxyethyl)thiazole(2-) ⇌ ATP + 5-(2-hydroxyethyl)-4-methylthiazole  (intracellular)
   Genes: MetaCyc_GHD3_2135_MONOMER
   KEGG R04448